Pathway: Flagellar assembly - Salmonella enterica subsp. enterica serovar Bovismorbificans
KEGG pathway senb02040
Organism: Salmonella enterica subsp. enterica serovar Bovismorbificans (Prokaryotes > Bacteria > Enterobacteria > Salmonella)
The steps and any description are KEGG's general ones. This genome's genes are matched to them by orthology.
Class: Cellular Processes > Cell motility

[Genes]
- BN855_20520: flagellar hook-basal body complex protein FliE [K02408]
- fliF (BN855_20540): basal-body MS (membrane and supramembrane)-ring and collar protein [K02409]
- BN855_20550: hypothetical protein [K02410]
- fliH (BN855_20560): flagellar biosynthesis; possible export of flagellar proteins [K02411]
- fliI (BN855_20570): flagellar protein export ATPase FliI [K02412; EC 7.4.2.8]
- fliJ (BN855_20580): flagellar FliJ protein [K02413]
- BN855_20590: hypothetical protein [K02414]
- fliL (BN855_20600): flagellar basal body-associated protein FliL [K02415]
- fliM (BN855_20610): flagellar biosynthesis, component of motor switch and energizing [K02416]
- fliN (BN855_20620): flagellar motor switch protein FliN [K02417]
- BN855_20630: flagellar protein FliO [K02418]
- fliP (BN855_20640): flagellar biosynthetic protein FliP [K02419]
- BN855_20650: flagellar biosynthetic protein FliQ [K02420]
- BN855_20660: flagellar biosynthetic protein FliR [K02421]
- BN855_19990: flagellar protein FlhE [K03516]
- flhA (BN855_20000): flagellar biosynthesis protein FlhA [K02400]
- flhB (BN855_20010): flagellar biosynthetic protein FlhB [K02401]
- BN855_11320: flagella basal body P-ring formation protein FlgA [K02386]
- flgB (BN855_11330): flagellar basal-body rod protein FlgB [K02387]
- flgC (BN855_11340): flagellar basal-body rod protein FlgC [K02388]
- flgD (BN855_11350): flagellar hook formation protein FlgD [K02389]
- BN855_11360: flagellar hook protein FlgE [K02390]
- flgF (BN855_11370): flagellar basal-body rod protein FlgF [K02391]
- flgG (BN855_11380): flagellar basal-body rod protein FlgG [K02392]
- flgH (BN855_11390): flagellar L-ring protein FlgH [K02393]
- flgI (BN855_11400): flagellar P-ring protein FlgI [K02394]
- flgJ (BN855_11410): flagellar protein FlgJ [K02395]
- flgK (BN855_11420): flagellar hook-associated protein FlgK [K02396]
- flgL (BN855_11430): flagellar hook-associated protein 3 [K02397]
- fliC (BN855_20430): flagellin [K02406]
- flaG (BN855_28040): flagellin [K02406]
- fliD (BN855_20440): flagellar biosynthesis; filament capping protein; enables filament assembly [K02407]
- fliS (BN855_20450): flagellar protein FliS [K02422]
- BN855_20460: flagellar protein FliT [K02423]
- BN855_20110: hypothetical protein [K02556]
- motB (BN855_20100): chemotaxis protein MotB [K02557]
- BN855_11310: negative regulator of flagellin synthesis (anti-sigma factor) [K02398]
- flgN (BN855_11300): flagellar biosynthesis protein [K02399]
- BN855_20390: hypothetical protein [K02424]
- BN855_20400: FliZ protein [K02425]
- rpoD (BN855_32910): RNA polymerase sigma factor RpoD [K03086]
- flhD (BN855_20130): flagellar transcriptional activator FlhD [K02403]
- flhC (BN855_20120): regulator of flagellar biosynthesis, acts on class 2 operons [K02402]
- BN855_33980: hypothetical protein [K03092]
- BN855_20410: RNA polymerase sigma factor for flagellar operon [K02405]
